AGORA2 Escherichia coli KTE121: Citric acid cycle
Organism: Escherichia coli KTE121
26 reactions and 39 genes.

- Citrate ⇌ cis-Aconitate + H2O in the cytosol. aconitase (half-reaction A, Citrate hydro-lyase) (EC 4.2.1.3), encoded by A1Y9_RS03110 or (A1Y9_RS21315 and (WP_001551011.1 or A1Y9_RS21315)). MetaNetX MNXR443.
- cis-Aconitate + H2O ⇌ Isocitrate in the cytosol. aconitase (half-reaction B, Isocitrate hydro-lyase) (EC 4.2.1.3), encoded by A1Y9_RS03110 or (A1Y9_RS21315 and (A1Y9_RS21315 or WP_001551011.1)). MetaNetX MNXR30609.
- Isocitrate + NAD+ → 2-Oxoglutarate + CO2 + NADH in the cytosol. isocitrate dehydrogenase NAD irreversible, no gene assigned.
- 2-Oxoglutarate + H+ + Thiamine diphosphate → 3-Carboxy-1-hydroxypropyl-ThPP + CO2 in the cytosol. 2-oxoglutarate dehydrogenase (EC 1.2.4.2), encoded by 1182711.3.4590_13.peg or 1182711.3.5189_11.peg or 1182711.3.5190_12.peg. MetaNetX MNXR70375.
- 3-Carboxy-1-hydroxypropyl-ThPP + lipoamide ⇌ S-Succinyldihydrolipoamide + Thiamine diphosphate in the cytosol. 3-Carboxy-1-hydroxypropyl-ThPP:lipoamide (EC 1.2.4.2), encoded by 1182711.3.4590_13.peg or 1182711.3.5189_11.peg or 1182711.3.5190_12.peg. MetaNetX MNXR79613.
- Isocitrate + NADP+ → 2-Oxoglutarate + CO2 + NADPH in the cytosol. Isocitrate Dehydrogenase (NADP) (EC 1.1.1.42), encoded by 1182711.3.604_7.peg.
- Isocitrate → glyoxylate + Succinate in the cytosol. Isocitrate lyase (EC 4.1.3.1), encoded by 1182711.3.3997_41.peg. MetaNetX MNXR31733.
- FAD + Succinate → FADH2 + Fumarate in the cytosol. succinate dehydrogenase, no gene assigned.
- Fumarate + Menaquinol 8 → Menaquinone 8 + Succinate in the cytosol. fumarate reductase (EC 1.3.99.1), encoded by 1182711.3.4148_26.peg or 1182711.3.4149_24.peg or 1182711.3.5187_22.peg. MetaNetX MNXR26704.
- L-malate + Menaquinone 8 → Menaquinol 8 + Oxaloacetate in the cytosol. Malate dehydrogenase (menaquinone 8 as acceptor) (EC 1.1.5.4), encoded by 1182711.3.1868_40.peg. MetaNetX MNXR26688.
- L-malate + NAD+ ⇌ H+ + NADH + Oxaloacetate in the cytosol. Malate Dehydrogenase (EC 1.1.1.299, 1.1.1.37), encoded by 1182711.3.209_38.peg or 1182711.3.3081_38.peg. Rhea 21435; KEGG R00342; MetaNetX MNXR101439.
- ITP(3-) + Oxaloacetate → CO2 + IDP(3-) + Phosphoenolpyruvate in the cytosol. ITP oxaloacetate carboxy lyase adding ITP phosphoenolpyruvate forming, irreversible, encoded by A1Y9_RS08215.
- Citrate + CoA + H+ ⇌ Acetyl-CoA + H2O + Oxaloacetate in the cytosol. Oxaloacetate synthase, reversible (EC 2.3.3.1, 2.3.3.3, 4.1.3.7), encoded by 1182711.3.5182.peg. MetaNetX MNXR1298.
- ATP + Oxaloacetate → ADP + CO2 + Phosphoenolpyruvate in the cytosol. phosphoenolpyruvate carboxykinase (EC 4.1.1.49), encoded by A1Y9_RS09495.
- Menaquinone 8 + Succinate → Fumarate + Menaquinol 8 in the cytosol. succinate dehydrogenase (irreversible) (menaquinone8), encoded by 1182711.3.5185_29.peg or 1182711.3.5186_33.peg.
- 2-Demethylmenaquinol 8 + Fumarate → 2-Demethylmenaquinone 8 + Succinate in the cytosol. fumarate reductase (EC 1.3.99.1), encoded by 1182711.3.4148_26.peg or 1182711.3.4149_24.peg or 1182711.3.5187_22.peg. MetaNetX MNXR69006.
- Ubiquinone-8 + Succinate → Fumarate + Ubiquinol-8 in the cytosol. succinate dehydrogenase (irreversible) (EC 1.3.5.2), encoded by 1182711.3.5185_29.peg or 1182711.3.5186_33.peg. MetaNetX MNXR69008.
- Fumarate + Ubiquinol-8 → Ubiquinone-8 + Succinate in the cytosol. fumarate reductase (EC 1.3.99.1), no gene assigned.
- ATP + CoA + Succinate ⇌ ADP + phosphate + Succinyl-CoA in the cytosol. succinyl-CoA synthetase (ADP-forming) (EC 6.2.1.5), encoded by 1182711.3.5191_21.peg or 1182711.3.5192_20.peg. MetaNetX MNXR4958.
- dihydrolipoamide + Succinyl-CoA → S-Succinyldihydrolipoamide + CoA in the cytosol. succinyl-CoA:enzyme N6-(dihydrolipoyl)lysine S-succinyltransferase, irreversible, encoded by 1182711.3.4590_13.peg or 1182711.3.5189_11.peg or 1182711.3.5190_12.peg.
- Fumarate + H2O ⇌ L-malate in the cytosol. Fumarase (EC 4.2.1.2), encoded by 1182711.3.1092_36.peg or 1182711.3.1093_34.peg or 1182711.3.4115_35.peg or 1182711.3.5196_37.peg. Rhea 12463; KEGG R01082; MetaNetX MNXR99705.
- FAD + L-malate → FADH2 + Oxaloacetate in the cytosol. (S)-Malate:FAD oxidoreductase, irreversible, encoded by A1Y9_RS15920 or WP_000758076.1.
- L-malate + Ubiquinone-8 → Oxaloacetate + Ubiquinol-8 in the cytosol. Malate dehydrogenase (ubiquinone 8 as acceptor) (EC 1.1.5.4), encoded by 1182711.3.1868_40.peg. MetaNetX MNXR69427.
- L-malate + NAD+ → CO2 + NADH + Pyruvate in the cytosol. malic enzyme (NAD) (EC 1.1.1.38), encoded by A1Y9_RS20200 or WP_000433471.1. MetaNetX MNXR3470.
- Citrate → Acetate + Oxaloacetate in the cytosol. Citrate Lyase (EC 4.1.3.6), encoded by A1Y9_RS00785 or A1Y9_RS00790 or A1Y9_RS00780. Rhea 10763; KEGG R00362; MetaNetX MNXR96731.
- FADH2 + Ubiquinone-8 ⇌ FAD + Ubiquinol-8 in the cytosol. succinate dehyrdogenase (EC 1.3.99.1), encoded by ((A1Y9_RS05100 or WP_001550820.1 or A1Y9_RS00380) and (A1Y9_RS00375 or A1Y9_RS05105)) or A1Y9_RS00390 or A1Y9_RS00385. MetaNetX MNXR84240.